Metabolic pathways - Salmonella enterica subsp. enterica serovar Gallinarum 287/91 (part 3 of 9)
KEGG pathway seg01100
Organism: Salmonella enterica subsp. enterica serovar Gallinarum 287/91 (Prokaryotes > Bacteria > Enterobacteria > Salmonella)
Projected from a reference pathway through KEGG orthologs, so not all of it need apply to this organism.

Menaquinone biosynthesis, chorismate (+ polyprenyl-PP) => menaquinol (module M00116, complete in this genome):
Step 4: (1R,6R)-6-Hydroxy-2-succinylcyclohexa-2,4-diene-1-carboxylate <=> 2-Succinylbenzoate. 2-Succinylbenzoate + H2O <=> (1R,6R)-6-Hydroxy-2-succinylcyclohexa-2,4-diene-1-carboxylate (R04031, EC 4.2.1.113). Catalysed by o-succinylbenzoate synthase: menC (SG2335).
Step 5: 2-Succinylbenzoate <=> 2-Succinylbenzoyl-CoA. ATP + 2-Succinylbenzoate + CoA <=> AMP + Diphosphate + 2-Succinylbenzoyl-CoA (R04030, EC 6.2.1.26). Catalysed by o-succinylbenzoate---CoA ligase: menE (SG2334).
Step 6: 2-Succinylbenzoyl-CoA <=> 1,4-Dihydroxy-2-naphthoyl-CoA. 2-Succinylbenzoyl-CoA <=> 1,4-Dihydroxy-2-naphthoyl-CoA + H2O (R07263, EC 4.1.3.36). Catalysed by naphthoate synthase: menB (SG2336).
Step 7: 1,4-Dihydroxy-2-naphthoyl-CoA <=> 1,4-Dihydroxy-2-naphthoate. 1,4-Dihydroxy-2-naphthoyl-CoA + H2O <=> 1,4-Dihydroxy-2-naphthoate + CoA (R07262, EC 3.1.2.28). Catalysed by 1,4-dihydroxy-2-naphthoyl-CoA hydrolase: SG1751.
Step 8: 1,4-Dihydroxy-2-naphthoate + all-trans-Polyprenyl diphosphate <=> Demethylmenaquinol. all-trans-Polyprenyl diphosphate + 1,4-Dihydroxy-2-naphthoate <=> Demethylmenaquinol + Diphosphate + CO2 (R10757, EC 2.5.1.74). Catalysed by 1,4-dihydroxy-2-naphthoate polyprenyltransferase: menA (SG3330).
Step 9: Demethylmenaquinol <=> Menaquinol. Demethylmenaquinol + S-Adenosyl-L-methionine <=> Menaquinol + S-Adenosyl-L-homocysteine (R09736, EC 2.1.1.163). Catalysed by demethylmenaquinone methyltransferase / 2-methoxy-6-polyprenyl-1,4-benzoquinol methylase: ubiE (SG3481).

Ubiquinone biosynthesis, prokaryotes, chorismate (+ polyprenyl-PP) => ubiquinol (module M00117, complete in this genome):
Step 1: Chorismate <=> 4-Hydroxybenzoate. 4-Hydroxybenzoate + Pyruvate <=> Chorismate (R01302, EC 4.1.3.40). Catalysed by chorismate lyase: ubiC (SG4076).
Step 2: 4-Hydroxybenzoate + all-trans-Polyprenyl diphosphate <=> 4-Hydroxy-3-polyprenylbenzoate. all-trans-Polyprenyl diphosphate + 4-Hydroxybenzoate <=> 4-Hydroxy-3-polyprenylbenzoate + Diphosphate (R05000, EC 2.5.1.39). Catalysed by 4-hydroxybenzoate polyprenyltransferase: ubiA (SG4077).
Step 3: 4-Hydroxy-3-polyprenylbenzoate <=> 2-Polyprenylphenol. 2-Polyprenylphenol + CO2 <=> 4-Hydroxy-3-polyprenylbenzoate (R04985, EC 4.1.1.98). Catalysed by 4-hydroxy-3-polyprenylbenzoate decarboxylase: yigC (SG3473); flavin prenyltransferase: ubiX (SG2385), SG2824.
Step 4: 2-Polyprenylphenol <=> 2-Polyprenyl-6-hydroxyphenol. 2-Polyprenylphenol + NADPH + H+ + Oxygen <=> 2-Polyprenyl-6-hydroxyphenol + NADP+ + H2O (R08768, EC 1.14.13.240). Catalysed by 2-polyprenylphenol 6-hydroxylase: visC (SG2951).
Step 5: 2-Polyprenyl-6-hydroxyphenol <=> 2-Polyprenyl-6-methoxyphenol. 2-Polyprenyl-6-hydroxyphenol + S-Adenosyl-L-methionine <=> 2-Polyprenyl-6-methoxyphenol + S-Adenosyl-L-homocysteine (R08769, EC 2.1.1.222). Catalysed by 2-polyprenyl-6-hydroxyphenyl methylase / 3-demethylubiquinone-9 3-methyltransferase: ubiG (SG2304).
Step 6: 2-Polyprenyl-6-methoxyphenol <=> 2-Methoxy-6-all-trans-polyprenyl-1,4-benzoquinol. 2-Polyprenyl-6-methoxyphenol + Oxygen <=> 2-Methoxy-6-all-trans-polyprenyl-1,4-benzoquinol + H2O (R12658, EC 1.14.13.-). Catalysed by 2-octaprenyl-6-methoxyphenol hydroxylase: ubiH (SG2952).
Step 7: 2-Methoxy-6-all-trans-polyprenyl-1,4-benzoquinol <=> 5-Methoxy-2-methyl-3-(all-trans-polyprenyl)benzene-1,4-diol. S-Adenosyl-L-methionine + 2-Methoxy-6-all-trans-polyprenyl-1,4-benzoquinol <=> S-Adenosyl-L-homocysteine + 5-Methoxy-2-methyl-3-(all-trans-polyprenyl)benzene-1,4-diol (R09737, EC 2.1.1.201). Catalysed by demethylmenaquinone methyltransferase / 2-methoxy-6-polyprenyl-1,4-benzoquinol methylase: ubiE.
Step 8: 5-Methoxy-2-methyl-3-(all-trans-polyprenyl)benzene-1,4-diol <=> 3-Demethylubiquinol. 5-Methoxy-2-methyl-3-(all-trans-polyprenyl)benzene-1,4-diol + Reduced acceptor + Oxygen <=> 3-Demethylubiquinol + Acceptor + H2O (R12067, EC 1.14.99.60). Catalysed by 3-demethoxyubiquinol 3-hydroxylase: ubiF (SG0675).
Step 9: 3-Demethylubiquinol <=> Ubiquinol. S-Adenosyl-L-methionine + 3-Demethylubiquinol <=> S-Adenosyl-L-homocysteine + Ubiquinol (R12657, EC 2.1.1.64). Catalysed by 2-polyprenyl-6-hydroxyphenyl methylase / 3-demethylubiquinone-9 3-methyltransferase: ubiG.

C5 isoprenoid biosynthesis, non-mevalonate pathway (module M00096, complete in this genome):
Step 1: D-Glyceraldehyde 3-phosphate + Pyruvate <=> 1-Deoxy-D-xylulose 5-phosphate. Pyruvate + D-Glyceraldehyde 3-phosphate <=> 1-Deoxy-D-xylulose 5-phosphate + CO2 (R05636, EC 2.2.1.7). Catalysed by 1-deoxy-D-xylulose-5-phosphate synthase: dxs (SG0433).
Step 2: 1-Deoxy-D-xylulose 5-phosphate <=> 2-C-Methyl-D-erythritol 4-phosphate. 2-C-Methyl-D-erythritol 4-phosphate + NADP+ <=> 1-Deoxy-D-xylulose 5-phosphate + NADPH + H+ (R05688, EC 1.1.1.267). Catalysed by 1-deoxy-D-xylulose-5-phosphate reductoisomerase: dxr (SG0224).
Step 3: 2-C-Methyl-D-erythritol 4-phosphate <=> 4-(Cytidine 5'-diphospho)-2-C-methyl-D-erythritol. 2-C-Methyl-D-erythritol 4-phosphate + CTP <=> 4-(Cytidine 5'-diphospho)-2-C-methyl-D-erythritol + Diphosphate (R05633, EC 2.7.7.60). Catalysed by 2-C-methyl-D-erythritol 4-phosphate cytidylyltransferase: ispD (SG2833).
Step 4: 4-(Cytidine 5'-diphospho)-2-C-methyl-D-erythritol <=> 2-Phospho-4-(cytidine 5'-diphospho)-2-C-methyl-D-erythritol. 4-(Cytidine 5'-diphospho)-2-C-methyl-D-erythritol + ATP <=> 2-Phospho-4-(cytidine 5'-diphospho)-2-C-methyl-D-erythritol + ADP (R05634, EC 2.7.1.148). Catalysed by 4-diphosphocytidyl-2-C-methyl-D-erythritol kinase: ipk (SG1338).
Step 5: 2-Phospho-4-(cytidine 5'-diphospho)-2-C-methyl-D-erythritol <=> 2-C-Methyl-D-erythritol 2,4-cyclodiphosphate. 2-Phospho-4-(cytidine 5'-diphospho)-2-C-methyl-D-erythritol <=> 2-C-Methyl-D-erythritol 2,4-cyclodiphosphate + CMP (R05637, EC 4.6.1.12). Catalysed by 2-C-methyl-D-erythritol 2,4-cyclodiphosphate synthase: ispF (SG2832).
Step 6: 2-C-Methyl-D-erythritol 2,4-cyclodiphosphate <=> 1-Hydroxy-2-methyl-2-butenyl 4-diphosphate. 2-C-Methyl-D-erythritol 2,4-cyclodiphosphate + 2 Reduced ferredoxin <=> 1-Hydroxy-2-methyl-2-butenyl 4-diphosphate + H2O + 2 Oxidized ferredoxin (R08689, EC 1.17.7.1). Catalysed by (E)-4-hydroxy-3-methylbut-2-enyl-diphosphate synthase: gcpE (SG2558). Alternatively: 1-Hydroxy-2-methyl-2-butenyl 4-diphosphate + H2O + Oxidized flavodoxin <=> 2-C-Methyl-D-erythritol 2,4-cyclodiphosphate + Reduced flavodoxin (R10859, EC 1.17.7.3). Catalysed by (E)-4-hydroxy-3-methylbut-2-enyl-diphosphate synthase: gcpE.
Step 7: 1-Hydroxy-2-methyl-2-butenyl 4-diphosphate <=> Isopentenyl diphosphate. 1-Hydroxy-2-methyl-2-butenyl 4-diphosphate + 2 Reduced ferredoxin + 2 H+ <=> Isopentenyl diphosphate + 2 Oxidized ferredoxin + H2O (R05884, EC 1.17.7.4). Catalysed by 4-hydroxy-3-methylbut-2-en-1-yl diphosphate reductase: lytB (SG0052).
Step 8: Isopentenyl diphosphate <=> Dimethylallyl diphosphate (R01123, EC 5.3.3.2). Catalysed by isopentenyl-diphosphate Delta-isomerase: idi (SG2934).

Thiamine biosynthesis, prokaryotes, AIR (+ DXP/tyrosine) => TMP/TPP (module M00127, complete in this genome):
Step 1: Sulfur-carrier protein <=> Adenylyl-[sulfur-carrier protein]. Sulfur-carrier protein + ATP <=> Adenylyl-[sulfur-carrier protein] + Diphosphate (R07459, EC 2.7.7.73). Catalysed by sulfur carrier protein ThiS adenylyltransferase: thiF (SG3444).
Step 2: Adenylyl-[sulfur-carrier protein] <=> Thiocarboxy-[sulfur-carrier protein]. [Enzyme]-S-sulfanylcysteine + Adenylyl-[sulfur-carrier protein] + Reduced acceptor <=> AMP + Thiocarboxy-[sulfur-carrier protein] + [Enzyme]-cysteine + Acceptor (R07461, EC 2.8.1.4). Catalysed by tRNA uracil 4-sulfurtransferase: thiI (SG0436).
Step 3: New starting compound: L-Tyrosine <=> Iminoglycine. L-Tyrosine + S-Adenosyl-L-methionine + Reduced acceptor <=> Iminoglycine + 4-Cresol + 5'-Deoxyadenosine + L-Methionine + Acceptor (R10246, EC 4.1.99.19). Catalysed by 2-iminoacetate synthase: thiH (SG3447).
Step 4: 1-Deoxy-D-xylulose 5-phosphate + Iminoglycine + Thiocarboxy-[sulfur-carrier protein] <=> 2-[(2R,5Z)-2-Carboxy-4-methylthiazol-5(2H)-ylidene]ethyl phosphate. 1-Deoxy-D-xylulose 5-phosphate + Iminoglycine + Thiocarboxy-[sulfur-carrier protein] <=> 2-[(2R,5Z)-2-Carboxy-4-methylthiazol-5(2H)-ylidene]ethyl phosphate + Sulfur-carrier protein + 2 H2O (R10247, EC 2.8.1.10). Catalysed by thiazole synthase: thiG (SG3446).
Step 5: 2-[(2R,5Z)-2-Carboxy-4-methylthiazol-5(2H)-ylidene]ethyl phosphate <=> 2-(2-Carboxy-4-methylthiazol-5-yl)ethyl phosphate. Reaction R09977. No gene is listed for this step.
Step 6: New starting compound: Aminoimidazole ribotide <=> 4-Amino-2-methyl-5-(phosphooxymethyl)pyrimidine. Aminoimidazole ribotide + S-Adenosyl-L-methionine <=> 4-Amino-2-methyl-5-(phosphooxymethyl)pyrimidine + 5'-Deoxyadenosine + L-Methionine + Formate + CO (R03472, EC 4.1.99.17). Catalysed by phosphomethylpyrimidine synthase: thiC (SG3442).
Step 7: 4-Amino-2-methyl-5-(phosphooxymethyl)pyrimidine <=> 4-Amino-5-hydroxymethyl-2-methylpyrimidine diphosphate. ATP + 4-Amino-2-methyl-5-(phosphooxymethyl)pyrimidine <=> ADP + 4-Amino-5-hydroxymethyl-2-methylpyrimidine diphosphate (R04509, EC 2.7.4.7). Catalysed by hydroxymethylpyrimidine/phosphomethylpyrimidine kinase: thiD (SG2179).
Step 8: 4-Amino-5-hydroxymethyl-2-methylpyrimidine diphosphate + 2-(2-Carboxy-4-methylthiazol-5-yl)ethyl phosphate <=> Thiamin monophosphate. 4-Amino-5-hydroxymethyl-2-methylpyrimidine diphosphate + 2-(2-Carboxy-4-methylthiazol-5-yl)ethyl phosphate <=> Thiamin monophosphate + Diphosphate + CO2 (R10712, EC 2.5.1.3). Catalysed by thiamine-phosphate pyrophosphorylase: thiE (SG3443).
Step 9: Thiamin monophosphate <=> Thiamin diphosphate. ATP + Thiamin monophosphate <=> ADP + Thiamin diphosphate (R00617, EC 2.7.4.16). Catalysed by thiamine-monophosphate kinase: thiL (SG0430).

Deoxyribonucleotide biosynthesis, ADP/GDP/CDP/UDP => dATP/dGTP/dCTP/dUTP (module M00053, complete in this genome):
Step 1: ADP <=> dADP. dADP + Thioredoxin disulfide + H2O <=> Thioredoxin + ADP (R02017, EC 1.17.4.1). Catalysed by ribonucleoside-diphosphate reductase alpha chain: nrdA (SG2305), nrdE (SG2714); ribonucleoside-diphosphate reductase beta chain: nrdB (SG2306), nrdF (SG2715).
Step 2: dADP <=> dATP. ATP + dADP <=> ADP + dATP (R01137, EC 2.7.4.6). Catalysed by nucleoside-diphosphate kinase: ndk (SG2561).
Step 3: New starting compound: GDP <=> dGDP. dGDP + Thioredoxin disulfide + H2O <=> GDP + Thioredoxin (R02019, EC 1.17.4.1). Catalysed by ribonucleoside-diphosphate reductase alpha chain: nrdA, nrdE; ribonucleoside-diphosphate reductase beta chain: nrdB, nrdF.
Step 4: dGDP <=> dGTP. ATP + dGDP <=> ADP + dGTP (R01857, EC 2.7.4.6). Catalysed by nucleoside-diphosphate kinase: ndk.
Step 5: New starting compound: CDP <=> dCDP. dCDP + Thioredoxin disulfide + H2O <=> Thioredoxin + CDP (R02024, EC 1.17.4.1). Catalysed by ribonucleoside-diphosphate reductase alpha chain: nrdA, nrdE; ribonucleoside-diphosphate reductase beta chain: nrdB, nrdF.
Step 6: dCDP <=> dCTP. ATP + dCDP <=> ADP + dCTP (R02326, EC 2.7.4.6). Catalysed by nucleoside-diphosphate kinase: ndk.
Step 7: New starting compound: UDP <=> dUDP. dUDP + Thioredoxin disulfide + H2O <=> Thioredoxin + UDP (R02018, EC 1.17.4.1). Catalysed by ribonucleoside-diphosphate reductase alpha chain: nrdA, nrdE; ribonucleoside-diphosphate reductase beta chain: nrdB, nrdF.
Step 8: dUDP <=> dUTP. ATP + dUDP <=> ADP + dUTP (R02331, EC 2.7.4.6). Catalysed by nucleoside-diphosphate kinase: ndk.

Gluconeogenesis, oxaloacetate => fructose-6P (module M00003, complete in this genome):
Step 1: Oxaloacetate <=> Phosphoenolpyruvate. ATP + Oxaloacetate <=> ADP + Phosphoenolpyruvate + CO2 (R00341, EC 4.1.1.49). Catalysed by phosphoenolpyruvate carboxykinase (ATP): pckA (SG3938).
Step 2: Phosphoenolpyruvate <=> 2-Phospho-D-glycerate. Reaction R00658 (eno), as in step 9 of module M00001.
Step 3: 2-Phospho-D-glycerate <=> 3-Phospho-D-glycerate. Reaction R01518 (gpmA, pmgI, gpmB), as in step 8 of module M00001.
Step 4: 3-Phospho-D-glycerate <=> 3-Phospho-D-glyceroyl phosphate. Reaction R01512 (pgk), as in step 7 of module M00001.
Step 5: 3-Phospho-D-glyceroyl phosphate <=> D-Glyceraldehyde 3-phosphate. Reaction R01061 (gapA), as in step 6 of module M00001.
Step 6: D-Glyceraldehyde 3-phosphate <=> Glycerone phosphate. Reaction R01015 (tpiA), as in step 5 of module M00001.
Step 7: Glycerone phosphate + D-Glyceraldehyde 3-phosphate <=> D-Fructose 1,6-bisphosphate. Reaction R01068 (fba, fbaB), as in step 4 of module M00001.
Step 8: D-Fructose 1,6-bisphosphate <=> D-Fructose 6-phosphate. D-Fructose 1,6-bisphosphate + H2O <=> D-Fructose 6-phosphate + Orthophosphate (R00762, EC 3.1.3.11). Catalysed by fructose-1,6-bisphosphatase II: glpX (SG3335); fructose-1,6-bisphosphatase I: fbp (SG4260).

Siroheme biosynthesis, glutamyl-tRNA => siroheme (module M00846, complete in this genome):
Step 1: L-Glutamyl-tRNA(Glu) <=> (S)-4-Amino-5-oxopentanoate. Reaction R04109 (hemA), as in step 2 of module M00121.
Step 2: (S)-4-Amino-5-oxopentanoate <=> 5-Aminolevulinate. Reaction R02272 (hemL), as in step 3 of module M00121.
Step 3: 5-Aminolevulinate <=> Porphobilinogen. Reaction R00036 (hemB), as in step 4 of module M00121.
Step 4: Porphobilinogen <=> Hydroxymethylbilane. Reaction R00084 (hemC), as in step 5 of module M00121.
Step 5: Hydroxymethylbilane <=> Uroporphyrinogen III. Reaction R03165 (hemD), as in step 6 of module M00121.
Step 6: Uroporphyrinogen III <=> Precorrin 2. 2 S-Adenosyl-L-methionine + Uroporphyrinogen III <=> 2 S-Adenosyl-L-homocysteine + Precorrin 2 (R03194, EC 2.1.1.107). Catalysed by uroporphyrin-III C-methyltransferase / precorrin-2 dehydrogenase / sirohydrochlorin ferrochelatase: cysG (SG3962); uroporphyrin-III C-methyltransferase: hemX (SG3511).
Step 7: Precorrin 2 <=> Sirohydrochlorin. Precorrin 2 + NAD+ <=> Sirohydrochlorin + NADH + H+ (R03947, EC 1.3.1.76). Catalysed by uroporphyrin-III C-methyltransferase / precorrin-2 dehydrogenase / sirohydrochlorin ferrochelatase: cysG.
Step 8: Sirohydrochlorin <=> Siroheme. Siroheme + 2 H+ <=> Fe2+ + Sirohydrochlorin (R02864, EC 4.99.1.4). Catalysed by uroporphyrin-III C-methyltransferase / precorrin-2 dehydrogenase / sirohydrochlorin ferrochelatase: cysG.

Ubiquinone biosynthesis, O2-independent, prokaryotes, chorismate (+ polyprenyl-PP) => ubiquinol (module M00989, complete in this genome):
Step 1: Chorismate <=> 4-Hydroxybenzoate. Reaction R01302 (ubiC), as in step 1 of module M00117.
Step 2: 4-Hydroxybenzoate + all-trans-Polyprenyl diphosphate <=> 4-Hydroxy-3-polyprenylbenzoate. Reaction R05000 (ubiA), as in step 2 of module M00117.
Step 3: 4-Hydroxy-3-polyprenylbenzoate <=> 2-Polyprenylphenol. Reaction R04985 (yigC, ubiX, SG2824), as in step 3 of module M00117.
Step 4: 2-Polyprenylphenol <=> 2-Polyprenyl-6-hydroxyphenol. 2-Polyprenylphenol + Prephenate + Acceptor <=> 2-Polyprenyl-6-hydroxyphenol + Phenylpyruvate + CO2 + Reduced acceptor (R13439, EC 1.97.1.15). Catalysed by 2-(all-trans-polyprenyl)phenol 6-hydroxylase (prephenate) UbiU: yhbU (SG3165); 2-(all-trans-polyprenyl)phenol 6-hydroxylase (prephenate) UbiV: yhbV (SG3166).
Step 5: 2-Polyprenyl-6-hydroxyphenol <=> 2-Polyprenyl-6-methoxyphenol. Reaction R08769 (ubiG), as in step 5 of module M00117.
Step 6: 2-Polyprenyl-6-methoxyphenol <=> 2-Methoxy-6-all-trans-polyprenyl-1,4-benzoquinol. 2-Polyprenyl-6-methoxyphenol + Prephenate + Acceptor <=> 2-Methoxy-6-all-trans-polyprenyl-1,4-benzoquinol + Phenylpyruvate + CO2 + Reduced acceptor (R13440, EC 1.97.1.15). Catalysed by 2-(all-trans-polyprenyl)phenol 6-hydroxylase (prephenate) UbiU: yhbU; 2-(all-trans-polyprenyl)phenol 6-hydroxylase (prephenate) UbiV: yhbV.
Step 7: 2-Methoxy-6-all-trans-polyprenyl-1,4-benzoquinol <=> 5-Methoxy-2-methyl-3-(all-trans-polyprenyl)benzene-1,4-diol. Reaction R09737 (ubiE), as in step 7 of module M00117.
Step 8: 5-Methoxy-2-methyl-3-(all-trans-polyprenyl)benzene-1,4-diol <=> 3-Demethylubiquinol. 5-Methoxy-2-methyl-3-(all-trans-polyprenyl)benzene-1,4-diol + Prephenate + Acceptor <=> 3-Demethylubiquinol + Phenylpyruvate + CO2 + Reduced acceptor (R13441, EC 1.97.1.15). Catalysed by 2-(all-trans-polyprenyl)phenol 6-hydroxylase (prephenate) UbiU: yhbU; 2-(all-trans-polyprenyl)phenol 6-hydroxylase (prephenate) UbiV: yhbV.
Step 9: 3-Demethylubiquinol <=> Ubiquinol. Reaction R12657 (ubiG), as in step 9 of module M00117.

PreQ1 biosynthesis, GTP => 7-Aminomethyl-7-deazaguanine (module M00988, complete in this genome):
Step 1: GTP <=> Formamidopyrimidine nucleoside triphosphate. Reaction R00428 (folE), as in step 1 of module M00126.
Step 2: Formamidopyrimidine nucleoside triphosphate <=> 2,5-Diaminopyrimidine nucleoside triphosphate. Reaction R05046 (folE), as in step 2 of module M00126.
Step 3: 2,5-Diaminopyrimidine nucleoside triphosphate <=> 2,5-Diamino-6-(5'-triphosphoryl-3',4'-trihydroxy-2'-oxopentyl)-amino-4-oxopyrimidine. Reaction R05048 (folE), as in step 3 of module M00126.
Step 4: 2,5-Diamino-6-(5'-triphosphoryl-3',4'-trihydroxy-2'-oxopentyl)-amino-4-oxopyrimidine <=> 7,8-Dihydroneopterin 3'-triphosphate. Reaction R04639 (folE), as in step 4 of module M00126.
Step 5: 7,8-Dihydroneopterin 3'-triphosphate <=> 6-Carboxy-5,6,7,8-tetrahydropterin. 7,8-Dihydroneopterin 3'-triphosphate + H2O <=> 6-Carboxy-5,6,7,8-tetrahydropterin + Acetaldehyde + Triphosphate (R09959, EC 4.1.2.50). Catalysed by 6-pyruvoyltetrahydropterin/6-carboxytetrahydropterin synthase: ptpS (SG2852).
Step 6: 6-Carboxy-5,6,7,8-tetrahydropterin <=> 7-Carboxy-7-carbaguanine. 6-Carboxy-5,6,7,8-tetrahydropterin <=> 7-Carboxy-7-carbaguanine + Ammonia (R10002, EC 4.3.99.3). Catalysed by 7-carboxy-7-deazaguanine synthase: ygcF (SG2855).
Step 7: 7-Carboxy-7-carbaguanine <=> 7-Cyano-7-carbaguanine. 2 ATP + Ammonia + 7-Carboxy-7-carbaguanine <=> 2 AMP + 2 Diphosphate + 7-Cyano-7-carbaguanine (R09978, EC 6.3.4.20). Catalysed by 7-cyano-7-deazaguanine synthase: ybaX (SG0466).
Step 8: 7-Cyano-7-carbaguanine <=> 7-Aminomethyl-7-carbaguanine. 7-Aminomethyl-7-carbaguanine + 2 NADP+ <=> 7-Cyano-7-carbaguanine + 2 NADPH + 2 H+ (R07605, EC 1.7.1.13). Catalysed by 7-cyano-7-deazaguanine reductase: yqcD (SG2878).

Shikimate pathway, phosphoenolpyruvate + erythrose-4P => chorismate (module M00022, complete in this genome):
Step 1: Phosphoenolpyruvate + D-Erythrose 4-phosphate <=> 2-Dehydro-3-deoxy-D-arabino-heptonate 7-phosphate. Phosphoenolpyruvate + D-Erythrose 4-phosphate + H2O <=> 2-Dehydro-3-deoxy-D-arabino-heptonate 7-phosphate + Orthophosphate (R01826, EC 2.5.1.54). Catalysed by 3-deoxy-7-phosphoheptulonate synthase: aroG (SG0738), aroH (SG1769), aroF (SG2648).
Step 2: 2-Dehydro-3-deoxy-D-arabino-heptonate 7-phosphate <=> 3-Dehydroquinate. 2-Dehydro-3-deoxy-D-arabino-heptonate 7-phosphate <=> 3-Dehydroquinate + Orthophosphate (R03083, EC 4.2.3.4). Catalysed by 3-dehydroquinate synthase: aroB (SG3952).
Step 3: 3-Dehydroquinate <=> 3-Dehydroshikimate. 3-Dehydroquinate <=> 3-Dehydroshikimate + H2O (R03084, EC 4.2.1.10). Catalysed by 3-dehydroquinate dehydratase I: aroD (SG1758).
Step 4: 3-Dehydroshikimate <=> Shikimate. Shikimate + NADP+ <=> 3-Dehydroshikimate + NADPH + H+ (R02413, EC 1.1.1.25, 1.1.1.282). Catalysed by shikimate dehydrogenase: SG3574, aroE (SG4038); quinate/shikimate dehydrogenase: ydiB (SG1757).
Step 5: Shikimate <=> Shikimate 3-phosphate. ATP + Shikimate <=> ADP + Shikimate 3-phosphate (R02412, EC 2.7.1.71). Catalysed by shikimate kinase: aroL (SG0400), aroK (SG3951).
Step 6: Shikimate 3-phosphate <=> 5-O-(1-Carboxyvinyl)-3-phosphoshikimate. Phosphoenolpyruvate + Shikimate 3-phosphate <=> Orthophosphate + 5-O-(1-Carboxyvinyl)-3-phosphoshikimate (R03460, EC 2.5.1.19). Catalysed by 3-phosphoshikimate 1-carboxyvinyltransferase: aroA (SG0920).
Step 7: 5-O-(1-Carboxyvinyl)-3-phosphoshikimate <=> Chorismate. 5-O-(1-Carboxyvinyl)-3-phosphoshikimate <=> Chorismate + Orthophosphate (R01714, EC 4.2.3.5). Catalysed by chorismate synthase: aroC (SG2414).

Pyridoxal phosphate biosynthesis, erythrose-4P => pyridoxal-P (module M00124, complete in this genome):
Step 1: D-Erythrose 4-phosphate <=> 4-Phospho-D-erythronate. D-Erythrose 4-phosphate + NAD+ + H2O <=> 4-Phospho-D-erythronate + NADH + H+ (R01825, EC 1.2.1.72). Catalysed by D-erythrose 4-phosphate dehydrogenase: epd (SG2965).
Step 2: 4-Phospho-D-erythronate <=> 2-Oxo-3-hydroxy-4-phosphobutanoate. 4-Phospho-D-erythronate + NAD+ <=> 2-Oxo-3-hydroxy-4-phosphobutanoate + NADH + H+ (R04210, EC 1.1.1.290). Catalysed by erythronate-4-phosphate dehydrogenase: pdxB (SG2400).
Step 3: 2-Oxo-3-hydroxy-4-phosphobutanoate <=> O-Phospho-4-hydroxy-L-threonine. O-Phospho-4-hydroxy-L-threonine + 2-Oxoglutarate <=> 2-Oxo-3-hydroxy-4-phosphobutanoate + L-Glutamate (R05085, EC 2.6.1.52). Catalysed by phosphoserine aminotransferase: serC (SG0919).
Step 4: O-Phospho-4-hydroxy-L-threonine <=> 2-Amino-3-oxo-4-phosphonooxybutyrate. O-Phospho-4-hydroxy-L-threonine + NAD+ <=> 2-Amino-3-oxo-4-phosphonooxybutyrate + NADH + H+ (R05681, EC 1.1.1.262). Catalysed by 4-hydroxythreonine-4-phosphate dehydrogenase: pdxA (SG0093).
Step 5: 2-Amino-3-oxo-4-phosphonooxybutyrate <=> 3-Amino-2-oxopropyl phosphate. 2-Amino-3-oxo-4-phosphonooxybutyrate <=> 3-Amino-2-oxopropyl phosphate + CO2 (R07406, EC 1.1.1.262). Catalysed by 4-hydroxythreonine-4-phosphate dehydrogenase: pdxA.
Step 6: 3-Amino-2-oxopropyl phosphate <=> Pyridoxine phosphate. 3-Amino-2-oxopropyl phosphate + 1-Deoxy-D-xylulose 5-phosphate <=> Pyridoxine phosphate + Orthophosphate + 2 H2O (R05838, EC 2.6.99.2). Catalysed by pyridoxine 5-phosphate synthase: pdxJ (SG2615).
Step 7: Pyridoxine phosphate <=> Pyridoxal phosphate. Pyridoxine phosphate + Oxygen <=> Hydrogen peroxide + Pyridoxal phosphate (R00278, EC 1.4.3.5). Catalysed by pyridoxamine 5'-phosphate oxidase: pdxH (SG1670).

UDP-MurNAc biosynthesis, Fru-6P => UDP-MurNAc (module M00995, complete in this genome):
Step 1: D-Fructose 6-phosphate <=> D-Glucosamine 6-phosphate. L-Glutamine + D-Fructose 6-phosphate <=> L-Glutamate + D-Glucosamine 6-phosphate (R00768, EC 2.6.1.16). Catalysed by glutamine---fructose-6-phosphate transaminase (isomerizing): glmS (SG3572).
Step 2: D-Glucosamine 6-phosphate <=> alpha-D-Glucosamine 1-phosphate. alpha-D-Glucosamine 1-phosphate <=> D-Glucosamine 6-phosphate (R02060, EC 5.4.2.10). Catalysed by phosphoglucosamine mutase: mrsA (SG3184).
Step 3: alpha-D-Glucosamine 1-phosphate <=> N-Acetyl-alpha-D-glucosamine 1-phosphate. Acetyl-CoA + alpha-D-Glucosamine 1-phosphate <=> CoA + N-Acetyl-alpha-D-glucosamine 1-phosphate (R05332, EC 2.3.1.157). Catalysed by bifunctional UDP-N-acetylglucosamine pyrophosphorylase / glucosamine-1-phosphate N-acetyltransferase: glmU (SG3571).
Step 4: N-Acetyl-alpha-D-glucosamine 1-phosphate <=> UDP-N-acetyl-alpha-D-glucosamine. UTP + N-Acetyl-alpha-D-glucosamine 1-phosphate <=> Diphosphate + UDP-N-acetyl-alpha-D-glucosamine (R00416, EC 2.7.7.23). Catalysed by bifunctional UDP-N-acetylglucosamine pyrophosphorylase / glucosamine-1-phosphate N-acetyltransferase: glmU.
Step 5: UDP-N-acetyl-alpha-D-glucosamine <=> UDP-N-acetyl-3-(1-carboxyvinyl)-D-glucosamine. Phosphoenolpyruvate + UDP-N-acetyl-alpha-D-glucosamine <=> UDP-N-acetyl-3-(1-carboxyvinyl)-D-glucosamine + Orthophosphate (R00660, EC 2.5.1.7). Catalysed by UDP-N-acetylglucosamine 1-carboxyvinyltransferase: murA (SG3197).
Step 6: UDP-N-acetyl-3-(1-carboxyvinyl)-D-glucosamine <=> UDP-N-acetylmuramate. UDP-N-acetylmuramate + NAD+ <=> UDP-N-acetyl-3-(1-carboxyvinyl)-D-glucosamine + NADH + H+ (R03191, EC 1.3.1.98). Catalysed by UDP-N-acetylmuramate dehydrogenase: murB (SG3464). Alternatively: UDP-N-acetylmuramate + NADP+ <=> UDP-N-acetyl-3-(1-carboxyvinyl)-D-glucosamine + NADPH + H+ (R03192, EC 1.3.1.98). Catalysed by UDP-N-acetylmuramate dehydrogenase: murB.

Methylcitrate cycle (module M00982, complete in this genome):
Step 1: Oxaloacetate + Propanoyl-CoA <=> 2-Methylcitrate. 2-Methylcitrate + CoA <=> Propanoyl-CoA + Oxaloacetate + H2O (R00931, EC 2.3.3.5). Catalysed by 2-methylcitrate synthase: prpC.
Step 2: 2-Methylcitrate <=> 2-Methyl-trans-aconitate. Reaction R11263. No gene is listed for this step.
Step 3: 2-Methyl-trans-aconitate <=> (Z)-But-2-ene-1,2,3-tricarboxylate. Reaction R11264. No gene is listed for this step.
* Alternative to steps 2-3: 2-Methylcitrate <=> (Z)-But-2-ene-1,2,3-tricarboxylate. 2-Methylcitrate <=> (Z)-But-2-ene-1,2,3-tricarboxylate + H2O (R04424, EC 4.2.1.79). Catalysed by 2-methylcitrate dehydratase: prpD (SG0382).
Step 4: (Z)-But-2-ene-1,2,3-tricarboxylate <=> (2S,3R)-3-Hydroxybutane-1,2,3-tricarboxylate. (2S,3R)-3-Hydroxybutane-1,2,3-tricarboxylate <=> (Z)-But-2-ene-1,2,3-tricarboxylate + H2O (R04425, EC 4.2.1.99). Catalysed by aconitate hydratase 2 / 2-methylisocitrate dehydratase: acnB; aconitate hydratase A / 2-methylisocitrate dehydratase: acnA.
Step 5: (2S,3R)-3-Hydroxybutane-1,2,3-tricarboxylate <=> Succinate. (2S,3R)-3-Hydroxybutane-1,2,3-tricarboxylate <=> Pyruvate + Succinate (R00409, EC 4.1.3.30). Catalysed by isocitrate/methylisocitrate lyase: aceA (SG4044); methylisocitrate lyase: prpB (SG0380).
Step 6: Succinate <=> Fumarate. Reaction R02164 (sdhA, sdhB, sdhC, sdhD, frdA, frdB, frdC, frdD), as in step 8 of module M00009.
Step 7: Fumarate <=> (S)-Malate. Reaction R01082 (orf70, fumA, SG0740, SG0739, fumC), as in step 9 of module M00009.
Step 8: (S)-Malate <=> Oxaloacetate. Reaction R00342 (mdh), as in step 10 of module M00009.

Tryptophan biosynthesis, chorismate => tryptophan (module M00023, complete in this genome):
Step 1: Chorismate <=> Anthranilate. Chorismate + Ammonia <=> Anthranilate + Pyruvate + H2O (R00985, EC 4.1.3.27). Catalysed by anthranilate synthase component I: trpE (SG1392); anthranilate synthase/phosphoribosyltransferase: trpD (SG1391). Alternatively: Chorismate + L-Glutamine <=> Anthranilate + Pyruvate + L-Glutamate (R00986, EC 4.1.3.27). Catalysed by anthranilate synthase component I: trpE; anthranilate synthase/phosphoribosyltransferase: trpD.
Step 2: Anthranilate <=> N-(5-Phospho-D-ribosyl)anthranilate. N-(5-Phospho-D-ribosyl)anthranilate + Diphosphate <=> Anthranilate + 5-Phospho-alpha-D-ribose 1-diphosphate (R01073, EC 2.4.2.18). Catalysed by anthranilate synthase/phosphoribosyltransferase: trpD.
Step 3: N-(5-Phospho-D-ribosyl)anthranilate <=> 1-(2-Carboxyphenylamino)-1-deoxy-D-ribulose 5-phosphate (R03509, EC 5.3.1.24). Catalysed by indole-3-glycerol phosphate synthase / phosphoribosylanthranilate isomerase: trpC (SG1390).
Step 4: 1-(2-Carboxyphenylamino)-1-deoxy-D-ribulose 5-phosphate <=> Indoleglycerol phosphate. 1-(2-Carboxyphenylamino)-1-deoxy-D-ribulose 5-phosphate <=> Indoleglycerol phosphate + CO2 + H2O (R03508, EC 4.1.1.48). Catalysed by indole-3-glycerol phosphate synthase / phosphoribosylanthranilate isomerase: trpC.
Step 5: Indoleglycerol phosphate <=> L-Tryptophan. L-Serine + Indoleglycerol phosphate <=> L-Tryptophan + D-Glyceraldehyde 3-phosphate + H2O (R02722, EC 4.2.1.20). Catalysed by tryptophan synthase alpha chain: trpA (SG1388); tryptophan synthase beta chain: trpB (SG1389).

De novo pyrimidine biosynthesis, glutamine (+ PRPP) => UMP (module M00051, complete in this genome):
Step 1: L-Glutamine <=> Carbamoyl phosphate. 2 ATP + L-Glutamine + HCO3- + H2O <=> 2 ADP + Orthophosphate + L-Glutamate + Carbamoyl phosphate (R00575, EC 6.3.5.5). Catalysed by carbamoyl-phosphate synthase large subunit: carB (SG0070); carbamoyl-phosphate synthase small subunit: carA (SG0069).
Step 2: Carbamoyl phosphate <=> N-Carbamoyl-L-aspartate. Carbamoyl phosphate + L-Aspartate <=> Orthophosphate + N-Carbamoyl-L-aspartate (R01397, EC 2.1.3.2). Catalysed by aspartate carbamoyltransferase catalytic subunit: pyrB (SG4286); aspartate carbamoyltransferase regulatory subunit: pyrI (SG4285).
Step 3: N-Carbamoyl-L-aspartate <=> (S)-Dihydroorotate. (S)-Dihydroorotate + H2O <=> N-Carbamoyl-L-aspartate (R01993, EC 3.5.2.3). Catalysed by dihydroorotase: pyrC (SG1959), SG4270.
Step 4: (S)-Dihydroorotate <=> Orotate. (S)-Dihydroorotate + Quinone <=> Orotate + Hydroquinone (R01868, EC 1.3.5.2). Catalysed by dihydroorotate dehydrogenase: pyrD (SG0948).
Step 5: Orotate + 5-Phospho-alpha-D-ribose 1-diphosphate <=> Orotidine 5'-phosphate. Orotidine 5'-phosphate + Diphosphate <=> Orotate + 5-Phospho-alpha-D-ribose 1-diphosphate (R01870, EC 2.4.2.10). Catalysed by orotate phosphoribosyltransferase: pyrE (SG3698).
Step 6: Orotidine 5'-phosphate <=> UMP. Orotidine 5'-phosphate <=> UMP + CO2 (R00965, EC 4.1.1.23). Catalysed by orotidine-5'-phosphate decarboxylase: pyrF (SG1407).

Glyoxylate cycle (module M00012, complete in this genome):
Step 1: Acetyl-CoA + Oxaloacetate <=> Citrate. Reaction R00351 (gltA, prpC), as in step 1 of module M00009.
Step 2: Citrate <=> cis-Aconitate. Reaction R01325 (acnA, acnB), as in step 2 of module M00009.
Step 3: cis-Aconitate <=> Isocitrate. Reaction R01900 (acnA, acnB), as in step 2 of module M00009.
Step 4: Isocitrate <=> Glyoxylate. Isocitrate <=> Succinate + Glyoxylate (R00479, EC 4.1.3.1). Catalysed by isocitrate/methylisocitrate lyase: aceA.
Step 5: Acetyl-CoA + Glyoxylate <=> (S)-Malate. (S)-Malate + CoA <=> Acetyl-CoA + H2O + Glyoxylate (R00472, EC 2.3.3.9). Catalysed by malate synthase: aceB (SG4043).
Step 6: (S)-Malate <=> Oxaloacetate. Reaction R00342 (mdh), as in step 10 of module M00009.

Und-P-alpha-L-Ara4N biosynthesis, UDP-Glc => UDP-L-Ara4FN => Und-P-alpha-L-Ara4N (module M00761, complete in this genome):
Step 1: UDP-glucose <=> UDP-glucuronate. UDP-glucose + H2O + 2 NAD+ <=> UDP-glucuronate + 2 NADH + 2 H+ (R00286, EC 1.1.1.22). Catalysed by UDPglucose 6-dehydrogenase: udg (SG2110).
Step 2: UDP-glucuronate <=> UDP-L-Ara4O. UDP-glucuronate + NAD+ <=> UDP-L-Ara4O + CO2 + NADH + H+ (R07658, EC 1.1.1.305). Catalysed by UDP-4-amino-4-deoxy-L-arabinose formyltransferase / UDP-glucuronic acid dehydrogenase (UDP-4-keto-hexauronic acid decarboxylating): yfbG (SG2328).
Step 3: UDP-L-Ara4O <=> UDP-L-Ara4N. UDP-L-Ara4O + L-Glutamate <=> UDP-L-Ara4N + 2-Oxoglutarate (R07659, EC 2.6.1.87). Catalysed by UDP-4-amino-4-deoxy-L-arabinose-oxoglutarate aminotransferase: yfbE (SG2326).
Step 4: UDP-L-Ara4N <=> UDP-L-Ara4FN. 10-Formyltetrahydrofolate + UDP-L-Ara4N <=> Tetrahydrofolate + UDP-L-Ara4FN (R07660, EC 2.1.2.13). Catalysed by UDP-4-amino-4-deoxy-L-arabinose formyltransferase / UDP-glucuronic acid dehydrogenase (UDP-4-keto-hexauronic acid decarboxylating): yfbG.
